Biosynthesis of secondary metabolites - Caproicibacter fermentans (part 1 of 2)
KEGG pathway cfem01110
Organism: Caproicibacter fermentans (Prokaryotes > Bacteria > Clostridia > Caproicibacter)
Genes are placed on KEGG's reference pathway by orthology. The organism may not use every step.
Class: Pathway map

[Valine/isoleucine biosynthesis, pyruvate => valine / 2-oxobutanoate => isoleucine (module M00019, complete in this genome)]
Step 1: Pyruvate <=> (S)-2-Acetolactate. (S)-2-Acetolactate + CO2 <=> 2 Pyruvate (R00226, EC 2.2.1.6). Catalysed by acetolactate synthase I/II/III large subunit: HCR03_07280, ilvB (HCR03_10570), ilvB (HCR03_11965); acetolactate synthase I/III small subunit: ilvN (HCR03_11970).
Step 2: (S)-2-Acetolactate <=> 3-Hydroxy-3-methyl-2-oxobutanoic acid (R05071, EC 1.1.1.86). Catalysed by ketol-acid reductoisomerase: ilvC (HCR03_11975).
Step 3: 3-Hydroxy-3-methyl-2-oxobutanoic acid <=> (R)-2,3-Dihydroxy-3-methylbutanoate. (R)-2,3-Dihydroxy-3-methylbutanoate + NADP+ <=> 3-Hydroxy-3-methyl-2-oxobutanoic acid + NADPH + H+ (R04440, EC 1.1.1.86). Catalysed by ketol-acid reductoisomerase: ilvC.
  Alternative to steps 2-3: (S)-2-Acetolactate => (R)-2,3-Dihydroxy-3-methylbutanoate. (R)-2,3-Dihydroxy-3-methylbutanoate + NADP+ <=> (S)-2-Acetolactate + NADPH + H+ (R04439, EC 1.1.1.86). Catalysed by ketol-acid reductoisomerase: ilvC.
Step 4: (R)-2,3-Dihydroxy-3-methylbutanoate <=> 3-Methyl-2-oxobutanoic acid. (R)-2,3-Dihydroxy-3-methylbutanoate <=> 3-Methyl-2-oxobutanoic acid + H2O (R04441, EC 4.2.1.9). Catalysed by dihydroxy-acid dehydratase: ilvD (HCR03_03060), ilvD (HCR03_17125).
Step 5: 3-Methyl-2-oxobutanoic acid <=> L-Valine. L-Valine + 2-Oxoglutarate <=> 3-Methyl-2-oxobutanoic acid + L-Glutamate (R01214, EC 2.6.1.42). Catalysed by branched-chain amino acid aminotransferase: HCR03_07130.
Step 6: New starting compound: 2-Oxobutanoate <=> (S)-2-Aceto-2-hydroxybutanoate. Pyruvate + 2-Oxobutanoate <=> (S)-2-Aceto-2-hydroxybutanoate + CO2 (R08648, EC 2.2.1.6). Catalysed by acetolactate synthase I/II/III large subunit: HCR03_07280, ilvB; acetolactate synthase I/III small subunit: ilvN.
Step 7: (S)-2-Aceto-2-hydroxybutanoate <=> (R)-3-Hydroxy-3-methyl-2-oxopentanoate (R05069, EC 1.1.1.86). Catalysed by ketol-acid reductoisomerase: ilvC.
Step 8: (R)-3-Hydroxy-3-methyl-2-oxopentanoate <=> (R)-2,3-Dihydroxy-3-methylpentanoate. (R)-2,3-Dihydroxy-3-methylpentanoate + NADP+ <=> (R)-3-Hydroxy-3-methyl-2-oxopentanoate + NADPH + H+ (R05068, EC 1.1.1.86). Catalysed by ketol-acid reductoisomerase: ilvC.
Step 9: (R)-2,3-Dihydroxy-3-methylpentanoate <=> (S)-3-Methyl-2-oxopentanoic acid. (R)-2,3-Dihydroxy-3-methylpentanoate <=> (S)-3-Methyl-2-oxopentanoic acid + H2O (R05070, EC 4.2.1.9). Catalysed by dihydroxy-acid dehydratase: ilvD.
Step 10: (S)-3-Methyl-2-oxopentanoic acid <=> L-Isoleucine. L-Isoleucine + 2-Oxoglutarate <=> (S)-3-Methyl-2-oxopentanoic acid + L-Glutamate (R02199, EC 2.6.1.42). Catalysed by branched-chain amino acid aminotransferase: HCR03_07130.

[Histidine biosynthesis, PRPP => histidine (module M00026, complete in this genome)]
Step 1: 5-Phospho-alpha-D-ribose 1-diphosphate <=> 1-(5-Phospho-D-ribosyl)-ATP. 1-(5-Phospho-D-ribosyl)-ATP + Diphosphate <=> ATP + 5-Phospho-alpha-D-ribose 1-diphosphate (R01071, EC 2.4.2.17). Catalysed by ATP phosphoribosyltransferase: HCR03_02245; ATP phosphoribosyltransferase regulatory subunit: hisZ (HCR03_02240).
Step 2: 1-(5-Phospho-D-ribosyl)-ATP <=> Phosphoribosyl-AMP. 1-(5-Phospho-D-ribosyl)-ATP + H2O <=> Phosphoribosyl-AMP + Diphosphate (R04035, EC 3.6.1.31). Catalysed by phosphoribosyl-ATP pyrophosphohydrolase: hisE (HCR03_02275).
Step 3: Phosphoribosyl-AMP <=> 5-(5-Phospho-D-ribosylaminoformimino)-1-(5-phosphoribosyl)-imidazole-4-carboxamide. Phosphoribosyl-AMP + H2O <=> 5-(5-Phospho-D-ribosylaminoformimino)-1-(5-phosphoribosyl)-imidazole-4-carboxamide (R04037, EC 3.5.4.19). Catalysed by phosphoribosyl-AMP cyclohydrolase: hisI (HCR03_02270).
Step 4: 5-(5-Phospho-D-ribosylaminoformimino)-1-(5-phosphoribosyl)-imidazole-4-carboxamide <=> N-(5'-Phospho-D-1'-ribulosylformimino)-5-amino-1-(5''-phospho-D-ribosyl)-4-imidazolecarboxamide (R04640, EC 5.3.1.16). Catalysed by phosphoribosylformimino-5-aminoimidazole carboxamide ribotide isomerase: hisA (HCR03_02265).
Step 5: N-(5'-Phospho-D-1'-ribulosylformimino)-5-amino-1-(5''-phospho-D-ribosyl)-4-imidazolecarboxamide <=> D-erythro-1-(Imidazol-4-yl)glycerol 3-phosphate. N-(5'-Phospho-D-1'-ribulosylformimino)-5-amino-1-(5''-phospho-D-ribosyl)-4-imidazolecarboxamide + L-Glutamine <=> D-erythro-1-(Imidazol-4-yl)glycerol 3-phosphate + 1-(5'-Phosphoribosyl)-5-amino-4-imidazolecarboxamide + L-Glutamate (R04558, EC 4.3.2.10). Catalysed by imidazole glycerol-phosphate synthase subunit HisF: hisF (HCR03_03520); imidazole glycerol-phosphate synthase subunit HisH: hisH (HCR03_03525).
Step 6: D-erythro-1-(Imidazol-4-yl)glycerol 3-phosphate <=> 3-(Imidazol-4-yl)-2-oxopropyl phosphate. D-erythro-1-(Imidazol-4-yl)glycerol 3-phosphate <=> 3-(Imidazol-4-yl)-2-oxopropyl phosphate + H2O (R03457, EC 4.2.1.19). Catalysed by imidazoleglycerol-phosphate dehydratase: hisB (HCR03_02260).
Step 7: 3-(Imidazol-4-yl)-2-oxopropyl phosphate <=> L-Histidinol phosphate. L-Histidinol phosphate + 2-Oxoglutarate <=> 3-(Imidazol-4-yl)-2-oxopropyl phosphate + L-Glutamate (R03243, EC 2.6.1.9). Catalysed by histidinol-phosphate aminotransferase: hisC (HCR03_02255).
Step 8: L-Histidinol phosphate <=> L-Histidinol. L-Histidinol phosphate + H2O <=> L-Histidinol + Orthophosphate (R03013, EC 3.1.3.15). Catalysed by histidinol-phosphatase (PHP family): HCR03_02020.
Step 9: L-Histidinol <=> L-Histidinal. L-Histidinol + NAD+ <=> L-Histidinal + NADH + H+ (R03012, EC 1.1.1.23). Catalysed by histidinol dehydrogenase: hisD (HCR03_02250).
Step 10: L-Histidinal <=> L-Histidine. L-Histidinal + H2O + NAD+ <=> L-Histidine + NADH + H+ (R01163, EC 1.1.1.23). Catalysed by histidinol dehydrogenase: hisD.

[Lysine biosynthesis, DAP aminotransferase pathway, aspartate => lysine (module M00527, complete in this genome)]
Step 1: L-Aspartate <=> 4-Phospho-L-aspartate. ATP + L-Aspartate <=> ADP + 4-Phospho-L-aspartate (R00480, EC 2.7.2.4). Catalysed by aspartate kinase: HCR03_05445.
Step 2: 4-Phospho-L-aspartate <=> L-Aspartate 4-semialdehyde. L-Aspartate 4-semialdehyde + Orthophosphate + NADP+ <=> 4-Phospho-L-aspartate + NADPH + H+ (R02291, EC 1.2.1.11). Catalysed by aspartate-semialdehyde dehydrogenase: asd (HCR03_02700).
Step 3: L-Aspartate 4-semialdehyde <=> (2S,4S)-4-Hydroxy-2,3,4,5-tetrahydrodipicolinate. L-Aspartate 4-semialdehyde + Pyruvate <=> (2S,4S)-4-Hydroxy-2,3,4,5-tetrahydrodipicolinate + H2O (R10147, EC 4.3.3.7). Catalysed by 4-hydroxy-tetrahydrodipicolinate synthase: HCR03_02705, HCR03_13545.
Step 4: (2S,4S)-4-Hydroxy-2,3,4,5-tetrahydrodipicolinate <=> 2,3,4,5-Tetrahydrodipicolinate. 2,3,4,5-Tetrahydrodipicolinate + NAD+ + H2O <=> (2S,4S)-4-Hydroxy-2,3,4,5-tetrahydrodipicolinate + NADH + H+ (R04198, EC 1.17.1.8). Catalysed by 4-hydroxy-tetrahydrodipicolinate reductase: HCR03_02710, dapB (HCR03_11370). Alternatively: 2,3,4,5-Tetrahydrodipicolinate + NADP+ + H2O <=> (2S,4S)-4-Hydroxy-2,3,4,5-tetrahydrodipicolinate + NADPH + H+ (R04199, EC 1.17.1.8). Catalysed by 4-hydroxy-tetrahydrodipicolinate reductase: HCR03_02710, dapB.
Step 5: 2,3,4,5-Tetrahydrodipicolinate <=> LL-2,6-Diaminoheptanedioate. LL-2,6-Diaminoheptanedioate + 2-Oxoglutarate <=> 2,3,4,5-Tetrahydrodipicolinate + L-Glutamate + H2O (R07613, EC 2.6.1.83). Catalysed by LL-diaminopimelate aminotransferase: HCR03_02405.
Step 6: LL-2,6-Diaminoheptanedioate <=> meso-2,6-Diaminoheptanedioate (R02735, EC 5.1.1.7). Catalysed by diaminopimelate epimerase: HCR03_02400.
Step 7: meso-2,6-Diaminoheptanedioate <=> L-Lysine. meso-2,6-Diaminoheptanedioate <=> L-Lysine + CO2 (R00451, EC 4.1.1.20). Catalysed by diaminopimelate decarboxylase: HCR03_16805.

[Threonine biosynthesis, aspartate => homoserine => threonine (module M00018, complete in this genome)]
Step 1: L-Aspartate <=> 4-Phospho-L-aspartate. Reaction R00480 (HCR03_05445), as in step 1 of module M00527.
Step 2: 4-Phospho-L-aspartate <=> L-Aspartate 4-semialdehyde. Reaction R02291 (asd), as in step 2 of module M00527.
Step 3: L-Aspartate 4-semialdehyde <=> L-Homoserine. L-Homoserine + NAD+ <=> L-Aspartate 4-semialdehyde + NADH + H+ (R01773, EC 1.1.1.3). Catalysed by homoserine dehydrogenase: HCR03_05455. Alternatively: L-Homoserine + NADP+ <=> L-Aspartate 4-semialdehyde + NADPH + H+ (R01775, EC 1.1.1.3). Catalysed by homoserine dehydrogenase: HCR03_05455.
Step 4: L-Homoserine <=> O-Phospho-L-homoserine. ATP + L-Homoserine <=> ADP + O-Phospho-L-homoserine (R01771, EC 2.7.1.39). Catalysed by homoserine kinase: HCR03_05450.
Step 5: O-Phospho-L-homoserine <=> L-Threonine. O-Phospho-L-homoserine + H2O <=> L-Threonine + Orthophosphate (R01466, EC 4.2.3.1). Catalysed by threonine synthase: HCR03_03245.

[Leucine biosynthesis, 2-oxoisovalerate => 2-oxoisocaproate (module M00432, complete in this genome)]
Step 1: 3-Methyl-2-oxobutanoic acid + Acetyl-CoA <=> alpha-Isopropylmalate. alpha-Isopropylmalate + CoA <=> Acetyl-CoA + 3-Methyl-2-oxobutanoic acid + H2O (R01213, EC 2.3.3.13). Catalysed by 2-isopropylmalate synthase: HCR03_05200.
Step 2: alpha-Isopropylmalate <=> (2R,3S)-3-Isopropylmalate. alpha-Isopropylmalate <=> 2-Isopropylmaleate + H2O (R03968, EC 4.2.1.33). Catalysed by 3-isopropylmalate/(R)-2-methylmalate dehydratase large subunit: leuC (HCR03_05195), HCR03_12955; 3-isopropylmalate/(R)-2-methylmalate dehydratase small subunit: leuD (HCR03_05190), HCR03_12960. Then: (2R,3S)-3-Isopropylmalate <=> 2-Isopropylmaleate + H2O (R04001, EC 4.2.1.33). Catalysed by 3-isopropylmalate/(R)-2-methylmalate dehydratase large subunit: leuC, HCR03_12955; 3-isopropylmalate/(R)-2-methylmalate dehydratase small subunit: leuD, HCR03_12960.
Step 3: (2R,3S)-3-Isopropylmalate => 4-Methyl-2-oxopentanoate. (2R,3S)-3-Isopropylmalate + NAD+ <=> (2S)-2-Isopropyl-3-oxosuccinate + NADH + H+ (R04426, EC 1.1.1.85). Catalysed by 3-isopropylmalate dehydrogenase: leuB (HCR03_05185). Then: 4-Methyl-2-oxopentanoate + CO2 <=> (2S)-2-Isopropyl-3-oxosuccinate (R01652). Non-enzymatic.

[Cysteine biosynthesis, serine => cysteine (module M00021, complete in this genome)]
Step 1: L-Serine <=> O-Acetyl-L-serine. L-Serine + Acetyl-CoA <=> O-Acetyl-L-serine + CoA (R00586, EC 2.3.1.30). Catalysed by serine O-acetyltransferase: cysE (HCR03_10595).
Step 2: O-Acetyl-L-serine + Hydrogen sulfide <=> L-Cysteine. O-Acetyl-L-serine + Hydrogen sulfide <=> L-Cysteine + Acetate (R00897, EC 2.5.1.47). Catalysed by cysteine synthase: cysK (HCR03_05180), cysK (HCR03_09080).

[Riboflavin biosynthesis, plants and bacteria, GTP => riboflavin/FMN/FAD (module M00125, partly present)]
Step 1: GTP <=> 2,5-Diamino-6-(5-phospho-D-ribosylamino)pyrimidin-4(3H)-one. GTP + 4 H2O <=> Formate + 2,5-Diamino-6-(5-phospho-D-ribosylamino)pyrimidin-4(3H)-one + 2 Orthophosphate (R00425, EC 3.5.4.25). Catalysed by 3,4-dihydroxy 2-butanone 4-phosphate synthase / GTP cyclohydrolase II: HCR03_05830.
Step 2: 2,5-Diamino-6-(5-phospho-D-ribosylamino)pyrimidin-4(3H)-one <=> 5-Amino-6-(5'-phosphoribosylamino)uracil. 2,5-Diamino-6-(5-phospho-D-ribosylamino)pyrimidin-4(3H)-one + H2O <=> 5-Amino-6-(5'-phosphoribosylamino)uracil + Ammonia (R03459, EC 3.5.4.26). Catalysed by diaminohydroxyphosphoribosylaminopyrimidine deaminase / 5-amino-6-(5-phosphoribosylamino)uracil reductase: ribD (HCR03_05820).
Step 3: 5-Amino-6-(5'-phosphoribosylamino)uracil <=> 5-Amino-6-(5'-phospho-D-ribitylamino)uracil. 5-Amino-6-(5'-phospho-D-ribitylamino)uracil + NADP+ <=> 5-Amino-6-(5'-phosphoribosylamino)uracil + NADPH + H+ (R03458, EC 1.1.1.193). Catalysed by diaminohydroxyphosphoribosylaminopyrimidine deaminase / 5-amino-6-(5-phosphoribosylamino)uracil reductase: ribD.
Step 4: 5-Amino-6-(5'-phospho-D-ribitylamino)uracil <=> 5-Amino-6-(1-D-ribitylamino)uracil. Reaction R07280. No gene is listed for this step.
Step 5: New starting compound: D-Ribulose 5-phosphate <=> L-3,4-Dihydroxybutan-2-one 4-phosphate. D-Ribulose 5-phosphate <=> L-3,4-Dihydroxybutan-2-one 4-phosphate + Formate (R07281, EC 4.1.99.12). Catalysed by 3,4-dihydroxy 2-butanone 4-phosphate synthase / GTP cyclohydrolase II: HCR03_05830.
Step 6: 5-Amino-6-(1-D-ribitylamino)uracil + L-3,4-Dihydroxybutan-2-one 4-phosphate <=> 6,7-Dimethyl-8-(D-ribityl)lumazine. 5-Amino-6-(1-D-ribitylamino)uracil + L-3,4-Dihydroxybutan-2-one 4-phosphate <=> 6,7-Dimethyl-8-(D-ribityl)lumazine + 2 H2O + Orthophosphate (R04457, EC 2.5.1.78). Catalysed by 6,7-dimethyl-8-ribityllumazine synthase: HCR03_05835.
Step 7: 6,7-Dimethyl-8-(D-ribityl)lumazine <=> Riboflavin. 2 6,7-Dimethyl-8-(D-ribityl)lumazine <=> Riboflavin + 5-Amino-6-(1-D-ribitylamino)uracil (R00066, EC 2.5.1.9). Catalysed by riboflavin synthase: HCR03_05825.
Step 8: Riboflavin <=> FMN. ATP + Riboflavin <=> ADP + FMN (R00549, EC 2.7.1.26). Catalysed by riboflavin kinase / FMN adenylyltransferase: ribF (HCR03_12520).
Step 9: FMN <=> FAD. ATP + FMN <=> Diphosphate + FAD (R00161, EC 2.7.7.2). Catalysed by riboflavin kinase / FMN adenylyltransferase: ribF.

[C5 isoprenoid biosynthesis, non-mevalonate pathway (module M00096, partly present)]
Step 1: D-Glyceraldehyde 3-phosphate + Pyruvate <=> 1-Deoxy-D-xylulose 5-phosphate. Pyruvate + D-Glyceraldehyde 3-phosphate <=> 1-Deoxy-D-xylulose 5-phosphate + CO2 (R05636, EC 2.2.1.7). Catalysed by 1-deoxy-D-xylulose-5-phosphate synthase: HCR03_02360.
Step 2: 1-Deoxy-D-xylulose 5-phosphate <=> 2-C-Methyl-D-erythritol 4-phosphate. 2-C-Methyl-D-erythritol 4-phosphate + NADP+ <=> 1-Deoxy-D-xylulose 5-phosphate + NADPH + H+ (R05688, EC 1.1.1.267). Catalysed by 1-deoxy-D-xylulose-5-phosphate reductoisomerase: HCR03_02220.
Step 3: 2-C-Methyl-D-erythritol 4-phosphate <=> 4-(Cytidine 5'-diphospho)-2-C-methyl-D-erythritol. 2-C-Methyl-D-erythritol 4-phosphate + CTP <=> 4-(Cytidine 5'-diphospho)-2-C-methyl-D-erythritol + Diphosphate (R05633, EC 2.7.7.60). Catalysed by 2-C-methyl-D-erythritol 4-phosphate cytidylyltransferase: ispD (HCR03_18615).
Step 4: 4-(Cytidine 5'-diphospho)-2-C-methyl-D-erythritol <=> 2-Phospho-4-(cytidine 5'-diphospho)-2-C-methyl-D-erythritol. 4-(Cytidine 5'-diphospho)-2-C-methyl-D-erythritol + ATP <=> 2-Phospho-4-(cytidine 5'-diphospho)-2-C-methyl-D-erythritol + ADP (R05634, EC 2.7.1.148). Catalysed by 4-diphosphocytidyl-2-C-methyl-D-erythritol kinase: HCR03_02035.
Step 5: 2-Phospho-4-(cytidine 5'-diphospho)-2-C-methyl-D-erythritol <=> 2-C-Methyl-D-erythritol 2,4-cyclodiphosphate. 2-Phospho-4-(cytidine 5'-diphospho)-2-C-methyl-D-erythritol <=> 2-C-Methyl-D-erythritol 2,4-cyclodiphosphate + CMP (R05637, EC 4.6.1.12). Catalysed by 2-C-methyl-D-erythritol 2,4-cyclodiphosphate synthase: HCR03_18620.
Step 6: 2-C-Methyl-D-erythritol 2,4-cyclodiphosphate <=> 1-Hydroxy-2-methyl-2-butenyl 4-diphosphate. 2-C-Methyl-D-erythritol 2,4-cyclodiphosphate + 2 Reduced ferredoxin <=> 1-Hydroxy-2-methyl-2-butenyl 4-diphosphate + H2O + 2 Oxidized ferredoxin (R08689, EC 1.17.7.1). Catalysed by (E)-4-hydroxy-3-methylbut-2-enyl-diphosphate synthase: ispG (HCR03_02230). Alternatively: 1-Hydroxy-2-methyl-2-butenyl 4-diphosphate + H2O + Oxidized flavodoxin <=> 2-C-Methyl-D-erythritol 2,4-cyclodiphosphate + Reduced flavodoxin (R10859, EC 1.17.7.3). Catalysed by (E)-4-hydroxy-3-methylbut-2-enyl-diphosphate synthase: ispG.
Step 7: 1-Hydroxy-2-methyl-2-butenyl 4-diphosphate <=> Isopentenyl diphosphate. Reaction R05884. No gene is listed for this step.
Step 8: Isopentenyl diphosphate <=> Dimethylallyl diphosphate. Reaction R01123. No gene is listed for this step.

[Tryptophan biosynthesis, chorismate => tryptophan (module M00023, partly present)]
Step 1: Chorismate <=> Anthranilate. Chorismate + Ammonia <=> Anthranilate + Pyruvate + H2O (R00985, EC 4.1.3.27). Catalysed by anthranilate synthase component I: trpE (HCR03_00485); anthranilate synthase/phosphoribosyltransferase: HCR03_00490. Alternatively: Chorismate + L-Glutamine <=> Anthranilate + Pyruvate + L-Glutamate (R00986, EC 4.1.3.27). Catalysed by anthranilate synthase component I: trpE; anthranilate synthase/phosphoribosyltransferase: HCR03_00490.
Step 2: Anthranilate <=> N-(5-Phospho-D-ribosyl)anthranilate. N-(5-Phospho-D-ribosyl)anthranilate + Diphosphate <=> Anthranilate + 5-Phospho-alpha-D-ribose 1-diphosphate (R01073, EC 2.4.2.18). Catalysed by anthranilate synthase/phosphoribosyltransferase: HCR03_00490.
Step 3: N-(5-Phospho-D-ribosyl)anthranilate <=> 1-(2-Carboxyphenylamino)-1-deoxy-D-ribulose 5-phosphate (R03509, EC 5.3.1.24). Catalysed by phosphoribosylanthranilate isomerase: HCR03_00500.
Step 4: 1-(2-Carboxyphenylamino)-1-deoxy-D-ribulose 5-phosphate <=> Indoleglycerol phosphate. 1-(2-Carboxyphenylamino)-1-deoxy-D-ribulose 5-phosphate <=> Indoleglycerol phosphate + CO2 + H2O (R03508, EC 4.1.1.48). Catalysed by indole-3-glycerol phosphate synthase: trpC (HCR03_00495).
Step 5: Indoleglycerol phosphate <=> L-Tryptophan. L-Serine + Indoleglycerol phosphate <=> L-Tryptophan + D-Glyceraldehyde 3-phosphate + H2O (R02722, EC 4.2.1.20). Catalysed by tryptophan synthase alpha chain: HCR03_00510.

[Shikimate pathway, phosphoenolpyruvate + erythrose-4P => chorismate (module M00022, partly present)]
Step 1: Phosphoenolpyruvate + D-Erythrose 4-phosphate <=> 2-Dehydro-3-deoxy-D-arabino-heptonate 7-phosphate. Phosphoenolpyruvate + D-Erythrose 4-phosphate + H2O <=> 2-Dehydro-3-deoxy-D-arabino-heptonate 7-phosphate + Orthophosphate (R01826, EC 2.5.1.54). Catalysed by 3-deoxy-7-phosphoheptulonate synthase: aroF (HCR03_10500), aroF (HCR03_12395).
Step 2: 2-Dehydro-3-deoxy-D-arabino-heptonate 7-phosphate <=> 3-Dehydroquinate. 2-Dehydro-3-deoxy-D-arabino-heptonate 7-phosphate <=> 3-Dehydroquinate + Orthophosphate (R03083, EC 4.2.3.4). Catalysed by 3-dehydroquinate synthase: aroB (HCR03_10510).
Step 3: 3-Dehydroquinate <=> 3-Dehydroshikimate. 3-Dehydroquinate <=> 3-Dehydroshikimate + H2O (R03084, EC 4.2.1.10). Catalysed by 3-dehydroquinate dehydratase II: aroQ (HCR03_01620).
Step 4: 3-Dehydroshikimate <=> Shikimate. Reaction R02413. No gene is listed for this step.
Step 5: Shikimate <=> Shikimate 3-phosphate. Reaction R02412. No gene is listed for this step.
Step 6: Shikimate 3-phosphate <=> 5-O-(1-Carboxyvinyl)-3-phosphoshikimate. Phosphoenolpyruvate + Shikimate 3-phosphate <=> Orthophosphate + 5-O-(1-Carboxyvinyl)-3-phosphoshikimate (R03460, EC 2.5.1.19). Catalysed by 3-phosphoshikimate 1-carboxyvinyltransferase: aroA (HCR03_10515).
Step 7: 5-O-(1-Carboxyvinyl)-3-phosphoshikimate <=> Chorismate. 5-O-(1-Carboxyvinyl)-3-phosphoshikimate <=> Chorismate + Orthophosphate (R01714, EC 4.2.3.5). Catalysed by chorismate synthase: aroC (HCR03_10520).

[Ornithine-ammonia cycle (module M00978, partly present)]
Step 1: Ammonia <=> L-Glutamine. ATP + L-Glutamate + Ammonia <=> ADP + Orthophosphate + L-Glutamine (R00253, EC 6.3.1.2). Catalysed by glutamine synthetase: glnA (HCR03_02390), HCR03_15470, glnA (HCR03_15540).
Step 2: L-Glutamine <=> Carbamoyl phosphate. 2 ATP + L-Glutamine + HCO3- + H2O <=> 2 ADP + Orthophosphate + L-Glutamate + Carbamoyl phosphate (R00575, EC 6.3.5.5). Catalysed by carbamoyl-phosphate synthase large subunit: carB (HCR03_02415); carbamoyl-phosphate synthase small subunit: HCR03_02410.
Step 3: Carbamoyl phosphate <=> L-Citrulline. Carbamoyl phosphate + L-Ornithine <=> Orthophosphate + L-Citrulline (R01398, EC 2.1.3.3). Catalysed by ornithine carbamoyltransferase: argF (HCR03_11010), argF (HCR03_18920).
Step 4: L-Citrulline <=> N-(L-Arginino)succinate. Reaction R01954. No gene is listed for this step.
Step 5: N-(L-Arginino)succinate <=> L-Arginine. N-(L-Arginino)succinate <=> Fumarate + L-Arginine (R01086, EC 4.3.2.1). Catalysed by argininosuccinate lyase: argH (HCR03_11040).
Step 6: L-Arginine <=> CO2 + Ammonia. Reaction R13308. No gene is listed for this step.

[C10-C20 isoprenoid biosynthesis, bacteria (module M00364, partly present)]
Step 1: Dimethylallyl diphosphate + Isopentenyl diphosphate <=> Geranyl diphosphate. Dimethylallyl diphosphate + Isopentenyl diphosphate <=> Diphosphate + Geranyl diphosphate (R01658, EC 2.5.1.1). Catalysed by geranylgeranyl diphosphate synthase, type II: HCR03_02805.
Step 2: Geranyl diphosphate + Isopentenyl diphosphate <=> trans,trans-Farnesyl diphosphate. Geranyl diphosphate + Isopentenyl diphosphate <=> Diphosphate + trans,trans-Farnesyl diphosphate (R02003, EC 2.5.1.10). Catalysed by geranylgeranyl diphosphate synthase, type II: HCR03_02805.
Step 3: trans,trans-Farnesyl diphosphate + Isopentenyl diphosphate <=> Geranylgeranyl diphosphate. trans,trans-Farnesyl diphosphate + Isopentenyl diphosphate <=> Diphosphate + Geranylgeranyl diphosphate (R02061, EC 2.5.1.29). Catalysed by geranylgeranyl diphosphate synthase, type II: HCR03_02805.

[Trehalose biosynthesis, D-glucose-1P => trehalose (module M00565, partly present)]
Step 1: D-Glucose 1-phosphate <=> ADP-glucose. ATP + D-Glucose 1-phosphate <=> Diphosphate + ADP-glucose (R00948, EC 2.7.7.27). Catalysed by glucose-1-phosphate adenylyltransferase: HCR03_06695.
Step 2: ADP-glucose <=> Amylose. ADP-glucose + Amylose <=> ADP + Amylose (R02421, EC 2.4.1.21). Catalysed by starch synthase: glgA (HCR03_06685).
Step 3: Amylose <=> Starch (R02110, EC 2.4.1.18). Catalysed by 1,4-alpha-glucan branching enzyme: glgB (HCR03_06700).
Step 4: Starch <=> Maltodextrin. Reaction R11261. No gene is listed for this step.
Step 5: Maltodextrin <=> 1-alpha-D-[(1->4)-alpha-D-Glucosyl](n-1)-alpha-D-glucopyranoside. Reaction R01824. No gene is listed for this step.
Step 6: 1-alpha-D-[(1->4)-alpha-D-Glucosyl](n-1)-alpha-D-glucopyranoside <=> alpha,alpha-Trehalose. Reaction R11256. No gene is listed for this step.

[dTDP-L-Rha biosynthesis, Glc-1P => dTDP-L-Rha (module M00793, partly present)]
Step 1: D-Glucose 1-phosphate <=> dTDP-glucose. Reaction R02328. No gene is listed for this step.
Step 2: dTDP-glucose <=> dTDP-4-oxo-6-deoxy-D-glucose. dTDP-glucose <=> dTDP-4-oxo-6-deoxy-D-glucose + H2O (R06513, EC 4.2.1.46). Catalysed by dTDP-glucose 4,6-dehydratase: rfbB (HCR03_09520).
Step 3: dTDP-4-oxo-6-deoxy-D-glucose <=> dTDP-4-dehydro-beta-L-rhamnose (R06514, EC 5.1.3.13). Catalysed by dTDP-4-dehydrorhamnose 3,5-epimerase: rfbC (HCR03_09515).
Step 4: dTDP-4-dehydro-beta-L-rhamnose <=> dTDP-L-rhamnose. dTDP-L-rhamnose + NADP+ <=> dTDP-4-dehydro-beta-L-rhamnose + NADPH + H+ (R02777, EC 1.1.1.133). Catalysed by dTDP-4-dehydrorhamnose reductase: rfbD (HCR03_09535), HCR03_09570.

[Further reactions]
  2,3-Dimethyl-5-phytylquinol <=> gamma-Tocopherol (R07502, EC 5.5.1.24). Catalysed by tocopherol cyclase: HCR03_10095.
  2-Methyl-6-phytylquinol <=> delta-Tocopherol (R07503, EC 5.5.1.24). Catalysed by tocopherol cyclase: HCR03_10095.
  6-Geranylgeranyl-2,3-dimethylbenzene-1,4-diol <=> gamma-Tocotrienol. gamma-Tocotrienol <=> 6-Geranylgeranyl-2,3-dimethylbenzene-1,4-diol (R10624, EC 5.5.1.24). Catalysed by tocopherol cyclase: HCR03_10095.
  6-Geranylgeranyl-2-methylbenzene-1,4-diol <=> delta-Tocotrienol. delta-Tocotrienol <=> 6-Geranylgeranyl-2-methylbenzene-1,4-diol (R10623, EC 5.5.1.24). Catalysed by tocopherol cyclase: HCR03_10095.
  Acetyl-CoA <=> Acetoacetyl-CoA. 2 Acetyl-CoA <=> CoA + Acetoacetyl-CoA (R00238, EC 2.3.1.9). Catalysed by acetyl-CoA C-acetyltransferase: HCR03_03715, HCR03_18520.
  trans-Anhydromevalonate 5-phosphate <=> Isopentenyl phosphate. trans-Anhydromevalonate 5-phosphate <=> Isopentenyl phosphate + CO2 (R12895, EC 4.1.1.126). Catalysed by flavin prenyltransferase: HCR03_05645.
  L-Glutamate <=> L-Glutamyl-tRNA(Glu). tRNA(Glu) + L-Glutamate + ATP <=> L-Glutamyl-tRNA(Glu) + Diphosphate + AMP (R05578, EC 6.1.1.17). Catalysed by glutamyl-tRNA synthetase: HCR03_04365.
  Protoporphyrinogen IX <=> Protoporphyrin. Protoporphyrinogen IX + 3 Quinone <=> Protoporphyrin + 3 Hydroquinone (R09489, EC 1.3.5.3). Catalysed by menaquinone-dependent protoporphyrinogen oxidase: HCR03_05255.
  2-Phosphoglycolate <=> Glycolate. 2-Phosphoglycolate + H2O <=> Glycolate + Orthophosphate (R01334, EC 3.1.3.18). Catalysed by phosphoglycolate phosphatase: HCR03_00590, HCR03_08030, HCR03_10070, HCR03_11870.
  Glyoxylate + L-Glutamate <=> 2-Oxoglutarate + Glycine. Glycine + 2-Oxoglutarate <=> Glyoxylate + L-Glutamate (R00372, EC 2.6.1.-). Catalysed by 2-aminoadipate transaminase: HCR03_05610, HCR03_15925.
  Glycine <=> L-Serine. 5,10-Methylenetetrahydrofolate + Glycine + H2O <=> Tetrahydrofolate + L-Serine (R00945, EC 2.1.2.1). Catalysed by glycine hydroxymethyltransferase: HCR03_03565.
  Hydroxypyruvate <=> D-Glycerate. D-Glycerate + NAD+ <=> Hydroxypyruvate + NADH + H+ (R01388, EC 1.1.1.29). Catalysed by glycerate dehydrogenase: HCR03_12895.
  Glycine <=> Ammonia. Glycine + Tetrahydrofolate + NAD+ <=> 5,10-Methylenetetrahydrofolate + Ammonia + CO2 + NADH + H+ (R01221, EC 1.4.1.27). Catalysed by glycine cleavage system P protein (glycine dehydrogenase) subunit 1: gcvPA (HCR03_06865); glycine cleavage system P protein (glycine dehydrogenase) subunit 2: gcvPB (HCR03_06870); dihydrolipoyl dehydrogenase: lpdA (HCR03_06880); glycine cleavage system T protein (aminomethyltransferase): gcvT (HCR03_06855); glycine cleavage system H protein: gcvH (HCR03_06860).
  4-Hydroxybenzoate + all-trans-Polyprenyl diphosphate <=> 4-Hydroxy-3-polyprenylbenzoate. all-trans-Polyprenyl diphosphate + 4-Hydroxybenzoate <=> 4-Hydroxy-3-polyprenylbenzoate + Diphosphate (R05000, EC 2.5.1.39). Catalysed by 4-hydroxybenzoate polyprenyltransferase: HCR03_05650.
  4-Hydroxy-3-polyprenylbenzoate <=> 2-Polyprenylphenol. 2-Polyprenylphenol + CO2 <=> 4-Hydroxy-3-polyprenylbenzoate (R04985, EC 4.1.1.98). Catalysed by 4-hydroxy-3-polyprenylbenzoate decarboxylase: HCR03_05655; flavin prenyltransferase: HCR03_05645.
  D-Fructose 6-phosphate <=> D-Mannose 6-phosphate. D-Mannose 6-phosphate <=> D-Fructose 6-phosphate (R00772, EC 5.3.1.8). Catalysed by mannose-1-phosphate guanylyltransferase / mannose-6-phosphate isomerase: HCR03_07830.
  D-Mannose 1-phosphate <=> GDP-mannose. GTP + D-Mannose 1-phosphate <=> Diphosphate + GDP-mannose (R00885, EC 2.7.7.13). Catalysed by mannose-1-phosphate guanylyltransferase / mannose-6-phosphate isomerase: HCR03_07830.
  Anthraniloyl-CoA <=> 2-Methylquinolin-4-ol. Anthraniloyl-CoA + 2 Malonyl-CoA <=> 2-Methylquinolin-4-ol + 3 CO2 + 3 CoA (R12049, EC 2.3.1.-). Catalysed by acyl carrier protein: HCR03_01265, acpP (HCR03_10485).
  Indoleglycerol phosphate <=> Indole. Indoleglycerol phosphate <=> Indole + D-Glyceraldehyde 3-phosphate (R02340, EC 4.2.1.20). Catalysed by tryptophan synthase alpha chain: HCR03_00510.
  L-Methionine <=> S-Adenosyl-L-methionine. Orthophosphate + Diphosphate + S-Adenosyl-L-methionine <=> ATP + L-Methionine + H2O (R00177, EC 2.5.1.6). Catalysed by S-adenosylmethionine synthetase: HCR03_02950.
  Acetyl-CoA + Oxaloacetate <=> Citrate. Citrate + CoA <=> Acetyl-CoA + H2O + Oxaloacetate (R00351, EC 2.3.3.5). Catalysed by 2-methylcitrate synthase: HCR03_06715.
  Citrate <=> cis-Aconitate. Citrate <=> cis-Aconitate + H2O (R01325, EC 4.2.1.3). Catalysed by aconitate hydratase A / 2-methylisocitrate dehydratase: HCR03_01910.
  cis-Aconitate <=> Isocitrate. Isocitrate <=> cis-Aconitate + H2O (R01900, EC 4.2.1.3). Catalysed by aconitate hydratase A / 2-methylisocitrate dehydratase: HCR03_01910.
  2-Dehydropantoate <=> (R)-Pantoate. (R)-Pantoate + NADP+ <=> 2-Dehydropantoate + NADPH + H+ (R02472, EC 1.1.1.169). Catalysed by 2-dehydropantoate 2-reductase: HCR03_16795, HCR03_16800.
  dTDP-4-oxo-2,6-dideoxy-D-glucose <=> dTDP-4-oxo-2,3,6-trideoxy-D-glucose. dTDP-4-oxo-2,6-dideoxy-D-glucose + Reduced ferredoxin + H+ <=> dTDP-4-oxo-2,3,6-trideoxy-D-glucose + H2O + Oxidized ferredoxin (R08930, EC 4.2.1.164). Catalysed by dTDP-4-dehydro-2,6-dideoxy-D-glucose 3-dehydratase: rfbH (HCR03_07270).
  Chorismate <=> Prephenate (R01715, EC 5.4.99.5). Catalysed by chorismate mutase / prephenate dehydratase: pheA (HCR03_10525).
  Prephenate <=> Phenylpyruvate. Prephenate <=> Phenylpyruvate + H2O + CO2 (R01373, EC 4.2.1.51). Catalysed by chorismate mutase / prephenate dehydratase: pheA.
  Phenylpyruvate <=> L-Phenylalanine. L-Phenylalanine + 2-Oxoglutarate <=> Phenylpyruvate + L-Glutamate (R00694, EC 2.6.1.9). Catalysed by histidinol-phosphate aminotransferase: hisC.
